One subsystem of AGORA2 Escherichia coli O157 H7 str EC4045, a genome-scale metabolic model of Escherichia coli O157 H7 str EC4045, version 2.01: 16 reactions and 9 genes.

1. 1-deoxy-D-xylulose 5-phosphate synthase, EC 4.1.3.37
   Glyceraldehyde 3-phosphate + H+ + Pyruvate -> CO2 + 1-deoxy-D-xylulose 5-phosphate  (cytosol)
   Genes: 444448.5.3159.peg

2. 1-deoxy-D-xylulose reductoisomerase, reversible, EC 1.1.1.267
   1-deoxy-D-xylulose 5-phosphate + H+ + NADPH <-> 2-C-methyl-D-erythritol 4-phosphate + NADP+  (cytosol)
   Genes: ECH7EC4045_RS12250

3. 2-C-methyl-D-erythritol 4-phosphate cytidylyltransferase, EC 2.7.7.60
   2-C-methyl-D-erythritol 4-phosphate + CTP + H+ -> 4-(cytidine 5-diphospho)-2-C-methyl-D-erythritol + Diphosphate  (cytosol)
   Genes: ECH7EC4045_RS21305

4. 4-(cytidine 5-diphospho)-2-C-methyl-D-erythritol kinase, EC 2.7.1.148
   4-(cytidine 5-diphospho)-2-C-methyl-D-erythritol + ATP -> 2-phospho-4-(cytidine 5-diphospho)-2-C-methyl-D-erythritol + ADP + H+  (cytosol)
   Genes: ECH7EC4045_RS05925

5. 2-C-methyl-D-erythritol 2,4-cyclodiphosphate synthase, EC 4.6.1.12
   2-phospho-4-(cytidine 5-diphospho)-2-C-methyl-D-erythritol -> 2-C-methyl-D-erythritol 2,4-cyclodiphosphate + CMP  (cytosol)
   Genes: ECH7EC4045_RS21310

6. 2C-methyl-D-erythritol 2,4 cyclodiphosphate dehydratase, EC 1.17.7.1
   2-C-methyl-D-erythritol 2,4-cyclodiphosphate + NADH -> 1-hydroxy-2-methyl-2-(E)-butenyl 4-diphosphate + H2O + NAD+  (cytosol)
   Genes: ECH7EC4045_RS22375

7. 1-hydroxy-2-methyl-2-(E)-butenyl 4-diphosphate reductase (dmpp), EC 1.17.1.2
   1-hydroxy-2-methyl-2-(E)-butenyl 4-diphosphate + H+ + NADH -> Dimethylallyl diphosphate + H2O + NAD+  (cytosol)
   Genes: ECH7EC4045_RS12940

8. 4-hydroxy-3-methylbut-2-enyl diphosphate reductase (NADP), reversible, EC 1.17.1.2
   1-hydroxy-2-methyl-2-(E)-butenyl 4-diphosphate + H+ + NADPH <-> Dimethylallyl diphosphate + H2O + NADP+  (cytosol)
   Genes: ECH7EC4045_RS12940

9. 1-hydroxy-2-methyl-2-(E)-butenyl 4-diphosphate reductase (ipdp), EC 1.17.1.2
   1-hydroxy-2-methyl-2-(E)-butenyl 4-diphosphate + H+ + NADH -> H2O + Isopentenyl diphosphate + NAD+  (cytosol)
   Genes: ECH7EC4045_RS12940

10. geranylgeranyltranstransferase, EC 2.5.1.81
   2-trans,6-trans,10-trans-geranylgeranyl diphosphate(3-) + Isopentenyl diphosphate -> all-trans-Pentaprenyl diphosphate + Diphosphate  (cytosol)
   Genes: ECH7EC4045_RS19170

11. trans-pentaprenyltranstransferase, EC 2.5.1.90
   Isopentenyl diphosphate + all-trans-Pentaprenyl diphosphate -> all-trans-Hexaprenyl diphosphate + Diphosphate  (cytosol)
   Genes: ECH7EC4045_RS19170

12. trans-hexaprenyltranstransferase, EC 2.5.1.30
   all-trans-Hexaprenyl diphosphate + Isopentenyl diphosphate -> all-trans-Heptaprenyl diphosphate + Diphosphate  (cytosol)
   Genes: ECH7EC4045_RS19170

13. all-trans-Heptaprenyltransferase, EC 2.5.1.90
   all-trans-Heptaprenyl diphosphate + Isopentenyl diphosphate -> all-trans-Octaprenyl diphosphate + Diphosphate  (cytosol)
   Genes: ECH7EC4045_RS19170

14. prenyl transferase, EC 2.5.1.30
   Farnesyl diphosphate + 4 Isopentenyl diphosphate -> all-trans-Heptaprenyl diphosphate + 4 Diphosphate  (cytosol)

15. isopentenyl-diphosphateNAD(P)+ oxidoreductase, EC 1.17.1.2
   1-hydroxy-2-methyl-2-(E)-butenyl 4-diphosphate + H+ + NADPH -> H2O + Isopentenyl diphosphate + NADP+  (cytosol)
   Genes: ECH7EC4045_RS12940

16. solanesyl-diphosphate:4-hydroxybenzoate nonaprenyltransferase
   4-hydroxybenzoate + all-trans-Nonaprenyl diphosphate; solanesyl diphosphate <-> Nonaprenyl-4-hydroxybenzoate + Diphosphate  (cytosol)
   Genes: ECH7EC4045_RS14730

Genes: ECH7EC4045_RS05925, ECH7EC4045_RS12940, ECH7EC4045_RS12250, 444448.5.3159.peg, ECH7EC4045_RS19170, ECH7EC4045_RS22375, ECH7EC4045_RS21310, ECH7EC4045_RS21305, ECH7EC4045_RS14730

Subsystem: Terpenoid backbone biosynthesis